# Fatty acid metabolism - Alteromonas sp. Mex14
KEGG pathway altm01212
Organism: Alteromonas sp. Mex14 (Prokaryotes > Bacteria > other Gammaproteobacteria > Alteromonas)
The steps and any description are KEGG's general ones. This genome's genes are matched to them by orthology.
Only part of this genome's gene assignments is listed here.
Class: Pathway map

beta-Oxidation (module M00087, complete in this genome):
Step 1: Palmitoyl-CoA => trans-Hexadec-2-enoyl-CoA. Palmitoyl-CoA + FAD <=> trans-Hexadec-2-enoyl-CoA + FADH2 (R01279, EC 1.3.8.7). Catalysed by acyl-CoA dehydrogenase: BM527_00585.
Step 2: trans-Hexadec-2-enoyl-CoA <=> (S)-3-Hydroxyhexadecanoyl-CoA. (S)-3-Hydroxyhexadecanoyl-CoA <=> trans-Hexadec-2-enoyl-CoA + H2O (R04738, EC 4.2.1.17). Catalysed by 3-hydroxyacyl-CoA dehydrogenase / enoyl-CoA hydratase / 3-hydroxybutyryl-CoA epimerase: BM527_06175.
Step 3: (S)-3-Hydroxyhexadecanoyl-CoA <=> 3-Oxopalmitoyl-CoA. (S)-3-Hydroxyhexadecanoyl-CoA + NAD+ <=> 3-Oxopalmitoyl-CoA + NADH + H+ (R04737, EC 1.1.1.35). Catalysed by 3-hydroxyacyl-CoA dehydrogenase / enoyl-CoA hydratase / 3-hydroxybutyryl-CoA epimerase: BM527_06175.
Step 4: 3-Oxopalmitoyl-CoA <=> Tetradecanoyl-CoA + Acetyl-CoA. Reaction R03991.
Step 5: Tetradecanoyl-CoA => trans-Tetradec-2-enoyl-CoA. Tetradecanoyl-CoA + FAD <=> trans-Tetradec-2-enoyl-CoA + FADH2 (R03990, EC 1.3.8.7). Catalysed by acyl-CoA dehydrogenase: BM527_00585.
Step 6: trans-Tetradec-2-enoyl-CoA <=> (S)-3-Hydroxytetradecanoyl-CoA. (S)-3-Hydroxytetradecanoyl-CoA <=> trans-Tetradec-2-enoyl-CoA + H2O (R04740, EC 4.2.1.17). Catalysed by 3-hydroxyacyl-CoA dehydrogenase / enoyl-CoA hydratase / 3-hydroxybutyryl-CoA epimerase: BM527_06175.
Step 7: (S)-3-Hydroxytetradecanoyl-CoA <=> 3-Oxotetradecanoyl-CoA. (S)-3-Hydroxytetradecanoyl-CoA + NAD+ <=> 3-Oxotetradecanoyl-CoA + NADH (R04739, EC 1.1.1.35). Catalysed by 3-hydroxyacyl-CoA dehydrogenase / enoyl-CoA hydratase / 3-hydroxybutyryl-CoA epimerase: BM527_06175.
Step 8: 3-Oxotetradecanoyl-CoA <=> Lauroyl-CoA + Acetyl-CoA. Reaction R03858.
Step 9: Lauroyl-CoA => 2-trans-Dodecenoyl-CoA. Lauroyl-CoA + FAD <=> 2-trans-Dodecenoyl-CoA + FADH2 (R03857, EC 1.3.8.7). Catalysed by acyl-CoA dehydrogenase: BM527_00585.
Step 10: 2-trans-Dodecenoyl-CoA <=> (S)-3-Hydroxydodecanoyl-CoA. (S)-3-Hydroxydodecanoyl-CoA <=> 2-trans-Dodecenoyl-CoA + H2O (R04170, EC 4.2.1.17). Catalysed by 3-hydroxyacyl-CoA dehydrogenase / enoyl-CoA hydratase / 3-hydroxybutyryl-CoA epimerase: BM527_06175.
Step 11: (S)-3-Hydroxydodecanoyl-CoA <=> 3-Oxododecanoyl-CoA. (S)-3-Hydroxydodecanoyl-CoA + NAD+ <=> 3-Oxododecanoyl-CoA + NADH + H+ (R04741, EC 1.1.1.35). Catalysed by 3-hydroxyacyl-CoA dehydrogenase / enoyl-CoA hydratase / 3-hydroxybutyryl-CoA epimerase: BM527_06175.
Step 12: 3-Oxododecanoyl-CoA <=> Decanoyl-CoA + Acetyl-CoA. Reaction R04742.
Step 13: Decanoyl-CoA => trans-Dec-2-enoyl-CoA. Decanoyl-CoA + FAD <=> trans-Dec-2-enoyl-CoA + FADH2 (R04754, EC 1.3.8.7). Catalysed by acyl-CoA dehydrogenase: BM527_00585.
Step 14: trans-Dec-2-enoyl-CoA <=> (S)-Hydroxydecanoyl-CoA. (S)-Hydroxydecanoyl-CoA <=> trans-Dec-2-enoyl-CoA + H2O (R04744, EC 4.2.1.17). Catalysed by 3-hydroxyacyl-CoA dehydrogenase / enoyl-CoA hydratase / 3-hydroxybutyryl-CoA epimerase: BM527_06175.
Step 15: (S)-Hydroxydecanoyl-CoA <=> 3-Oxodecanoyl-CoA. Reaction R04743.
Step 16: 3-Oxodecanoyl-CoA <=> Octanoyl-CoA + Acetyl-CoA. Reaction R03778.
Step 17: Octanoyl-CoA => trans-Oct-2-enoyl-CoA. Octanoyl-CoA + FAD <=> trans-Oct-2-enoyl-CoA + FADH2 (R03777, EC 1.3.8.7). Catalysed by acyl-CoA dehydrogenase: BM527_00585.
Step 18: trans-Oct-2-enoyl-CoA <=> (S)-3-Hydroxyoctanoyl-CoA. (S)-3-Hydroxyoctanoyl-CoA <=> trans-Oct-2-enoyl-CoA + H2O (R04746, EC 4.2.1.17). Catalysed by 3-hydroxyacyl-CoA dehydrogenase / enoyl-CoA hydratase / 3-hydroxybutyryl-CoA epimerase: BM527_06175.
Step 19: (S)-3-Hydroxyoctanoyl-CoA <=> 3-Oxooctanoyl-CoA. (S)-3-Hydroxyoctanoyl-CoA + NAD+ <=> 3-Oxooctanoyl-CoA + NADH + H+ (R04745, EC 1.1.1.35). Catalysed by 3-hydroxyacyl-CoA dehydrogenase / enoyl-CoA hydratase / 3-hydroxybutyryl-CoA epimerase: BM527_06175.
Step 20: 3-Oxooctanoyl-CoA <=> Hexanoyl-CoA + Acetyl-CoA. Reaction R04747.
Step 21: Hexanoyl-CoA => trans-Hex-2-enoyl-CoA. Hexanoyl-CoA + FAD <=> trans-Hex-2-enoyl-CoA + FADH2 (R04751, EC 1.3.8.7). Catalysed by acyl-CoA dehydrogenase: BM527_00585.
Step 22: trans-Hex-2-enoyl-CoA <=> (S)-Hydroxyhexanoyl-CoA. (S)-Hydroxyhexanoyl-CoA <=> trans-Hex-2-enoyl-CoA + H2O (R04749, EC 4.2.1.17). Catalysed by 3-hydroxyacyl-CoA dehydrogenase / enoyl-CoA hydratase / 3-hydroxybutyryl-CoA epimerase: BM527_06175.
Step 23: (S)-Hydroxyhexanoyl-CoA <=> 3-Oxohexanoyl-CoA. (S)-Hydroxyhexanoyl-CoA + NAD+ <=> 3-Oxohexanoyl-CoA + NADH + H+ (R04748, EC 1.1.1.35). Catalysed by 3-hydroxyacyl-CoA dehydrogenase / enoyl-CoA hydratase / 3-hydroxybutyryl-CoA epimerase: BM527_06175.
Step 24: 3-Oxohexanoyl-CoA <=> Butanoyl-CoA + Acetyl-CoA. Reaction R01177.
Step 25: Butanoyl-CoA <=> Crotonoyl-CoA. Butanoyl-CoA + FAD <=> FADH2 + Crotonoyl-CoA (R01175, EC 1.3.8.7). Catalysed by acyl-CoA dehydrogenase: BM527_00585.
Step 26: Crotonoyl-CoA <=> (S)-3-Hydroxybutanoyl-CoA. (S)-3-Hydroxybutanoyl-CoA <=> Crotonoyl-CoA + H2O (R03026, EC 4.2.1.17). Catalysed by 3-hydroxyacyl-CoA dehydrogenase / enoyl-CoA hydratase / 3-hydroxybutyryl-CoA epimerase: BM527_06175.
Step 27: (S)-3-Hydroxybutanoyl-CoA <=> Acetoacetyl-CoA. (S)-3-Hydroxybutanoyl-CoA + NAD+ <=> Acetoacetyl-CoA + NADH + H+ (R01975, EC 1.1.1.35). Catalysed by 3-hydroxyacyl-CoA dehydrogenase / enoyl-CoA hydratase / 3-hydroxybutyryl-CoA epimerase: BM527_06175.
Step 28: Acetoacetyl-CoA <=> Acetyl-CoA. Reaction R00238.

Further reactions:
Acetyl-[acyl-carrier protein] + Malonyl-[acyl-carrier protein] => Acetoacetyl-[acp]. Acetyl-[acyl-carrier protein] + Malonyl-[acyl-carrier protein] <=> Acetoacetyl-[acp] + CO2 + Acyl-carrier protein (R04355, EC 2.3.1.41). Catalysed by 3-oxoacyl-[acyl-carrier-protein] synthase I: BM527_11735.
Butyryl-[acp] + Malonyl-[acyl-carrier protein] => 3-Oxohexanoyl-[acp]. Butyryl-[acp] + Malonyl-[acyl-carrier protein] <=> 3-Oxohexanoyl-[acp] + CO2 + Acyl-carrier protein (R04952, EC 2.3.1.41). Catalysed by 3-oxoacyl-[acyl-carrier-protein] synthase I: BM527_11735.
Hexanoyl-[acp] + Malonyl-[acyl-carrier protein] => 3-Oxooctanoyl-[acp]. Hexanoyl-[acp] + Malonyl-[acyl-carrier protein] <=> 3-Oxooctanoyl-[acp] + CO2 + Acyl-carrier protein (R04957, EC 2.3.1.41). Catalysed by 3-oxoacyl-[acyl-carrier-protein] synthase I: BM527_11735.
Octanoyl-[acp] + Malonyl-[acyl-carrier protein] => 3-Oxodecanoyl-[acp]. Octanoyl-[acp] + Malonyl-[acyl-carrier protein] <=> 3-Oxodecanoyl-[acp] + CO2 + Acyl-carrier protein (R04960, EC 2.3.1.41). Catalysed by 3-oxoacyl-[acyl-carrier-protein] synthase I: BM527_11735.
Decanoyl-[acp] + Malonyl-[acyl-carrier protein] => 3-Oxododecanoyl-[acp]. Decanoyl-[acp] + Malonyl-[acyl-carrier protein] <=> 3-Oxododecanoyl-[acp] + CO2 + Acyl-carrier protein (R04963, EC 2.3.1.41). Catalysed by 3-oxoacyl-[acyl-carrier-protein] synthase I: BM527_11735.
Dodecanoyl-[acyl-carrier protein] + Malonyl-[acyl-carrier protein] => 3-Oxotetradecanoyl-[acp]. Dodecanoyl-[acyl-carrier protein] + Malonyl-[acyl-carrier protein] <=> 3-Oxotetradecanoyl-[acp] + CO2 + Acyl-carrier protein (R04726, EC 2.3.1.41). Catalysed by 3-oxoacyl-[acyl-carrier-protein] synthase I: BM527_11735.
Tetradecanoyl-[acp] + Malonyl-[acyl-carrier protein] => 3-Oxohexadecanoyl-[acp]. Tetradecanoyl-[acp] + Malonyl-[acyl-carrier protein] <=> 3-Oxohexadecanoyl-[acp] + CO2 + Acyl-carrier protein (R04968, EC 2.3.1.41). Catalysed by 3-oxoacyl-[acyl-carrier-protein] synthase I: BM527_11735.
Hexadecanoic acid => Palmitoyl-CoA. ATP + Hexadecanoic acid + CoA <=> AMP + Palmitoyl-CoA + Diphosphate (R01280, EC 6.2.1.3). Catalysed by long-chain-fatty-acid---CoA ligase: BM527_11170.
Hexadecanoyl-[acp] => 3-Oxostearoyl-[acp]. Hexadecanoyl-[acp] + Malonyl-[acyl-carrier protein] <=> 3-Oxostearoyl-[acp] + Acyl-carrier protein + CO2 (R07762, EC 2.3.1.41). Catalysed by 3-oxoacyl-[acyl-carrier-protein] synthase I: BM527_11735.
Links Stearoyl-CoA and Oleoyl-CoA. Stearoyl-CoA + NADPH + H+ + Oxygen <=> Oleoyl-CoA + NADP+ + 2 H2O (R12048, EC 1.14.19.-). Catalysed by NADPH-dependent stearoyl-CoA 9-desaturase: BM527_05820.

Modules complete in this genome:
beta-Oxidation, acyl-CoA synthesis (M00086)
Fatty acid biosynthesis, elongation (M00083)
beta-Oxidation (M00087)

Related pathways:
Citrate cycle (TCA cycle)
